9-cis, 11-trans-octadecadienoyl-CoA degradation (isomerase-dependent, yeast) in Enterococcus faecalis
Subsystem of KB1 (AGStecher/OMM12-Resource), a genome-scale metabolic model of Enterococcus faecalis. It holds 19 reactions and 1 gene.

1. Succinyl-CoA:acetyl-CoA C-acyltransferase (rxn00598_c0), EC 2.3.1.9, 2.3.1.16
   CoA + 3-Oxoadipyl-CoA → Acetyl-CoA + Succinyl-CoA  (cytosol)
   Genes: QQR12065_1

2. acetyl-CoA:propanoyl-CoA 2-C-acetyltransferase (rxn00676_c0), EC 2.3.1.9, 2.3.1.16
   Acetyl-CoA + Propionyl-CoA ⇌ CoA + 2-Methylacetoacetyl-CoA  (cytosol)
   Genes: QQR12065_1

3. butanoyl-CoA:acetyl-CoA C-butanoyltransferase (rxn00874_c0), EC 2.3.1.9, 2.3.1.16
   Acetyl-CoA + Butyryl-CoA ⇌ CoA + 3-Oxohexanoyl-CoA  (cytosol)
   Genes: QQR12065_1

4. Octanoyl-CoA:acetyl-CoA C-acyltransferase (rxn02680_c0), EC 2.3.1.9, 2.3.1.16
   Acetyl-CoA + Octanoyl-CoA ⇌ CoA + 3-Oxodecanoyl-CoA  (cytosol)
   Genes: QQR12065_1

5. myristoyl-CoA:acetylCoA C-myristoyltransferase (rxn02804_c0), EC 2.3.1.9, 2.3.1.16
   Acetyl-CoA + Myristoyl-CoA ⇌ CoA + 3-Oxopalmitoyl-CoA  (cytosol)
   Genes: QQR12065_1

6. Decanoyl-CoA:acetyl-CoA C-acyltransferase (rxn03243_c0), EC 2.3.1.9, 2.3.1.16
   Acetyl-CoA + Decanoyl-CoA ⇌ CoA + 3-Oxododecanoyl-CoA  (cytosol)
   Genes: QQR12065_1

7. Hexanoyl-CoA:acetyl-CoA C-acyltransferase (rxn03248_c0), EC 2.3.1.9, 2.3.1.16
   Acetyl-CoA + Hexanoyl-CoA ⇌ CoA + 3-Oxooctanoyl-CoA  (cytosol)
   Genes: QQR12065_1

8. rxn03796 (rxn03796_c0), EC 2.3.1.9, 2.3.1.16
   CoA + Benzoyl acetyl-CoA ⇌ H+ + Acetyl-CoA + Benzoyl-CoA  (cytosol)
   Genes: QQR12065_1

9. Acyl-CoA:acetyl-CoA C-acyltransferase (rxn05831_c0), EC 2.3.1.9, 2.3.1.16
   Acetyl-CoA + Acyl-CoA ⇌ CoA + 3-Oxoacyl-CoA  (cytosol)
   Genes: QQR12065_1

10. Lauroyl-CoA:acetyl-CoA C-acyltransferase (rxn06510_c0), EC 2.3.1.9, 2.3.1.16
   Acetyl-CoA + Lauroyl-CoA ⇌ CoA + 3-Oxotetradecanoyl-CoA  (cytosol)
   Genes: QQR12065_1

11. rxn07681 (rxn07681_c0), EC 2.3.1.9, 2.3.1.16
   Acetyl-CoA + OPC6-CoA ⇌ CoA + 3-Oxo-OPC8-CoA  (cytosol)
   Genes: QQR12065_1

12. rxn07685 (rxn07685_c0), EC 2.3.1.9, 2.3.1.16
   Acetyl-CoA + OPC4-CoA ⇌ CoA + 3-Oxo-OPC6-CoA  (cytosol)
   Genes: QQR12065_1

13. rxn07689 (rxn07689_c0), EC 2.3.1.9, 2.3.1.16
   Acetyl-CoA + (+)-7-Isojasmonic acid CoA ⇌ CoA + 3-Oxo-OPC4-CoA  (cytosol)
   Genes: QQR12065_1

14. rxn07727 (rxn07727_c0), EC 2.3.1.9, 2.3.1.16
   Acetyl-CoA + (4Z,7Z,10Z,13Z,16Z,19Z)-Docosahexaenoyl-CoA ⇌ CoA + (6Z,9Z,12Z,15Z,18Z,21Z)-3-Oxotetracosahexa-6,9,12,15,18,21-enoyl-CoA  (cytosol)
   Genes: QQR12065_1

15. rxn07743 (rxn07743_c0), EC 2.3.1.9, 2.3.1.16
   Acetyl-CoA + (4Z,7Z,10Z,13Z,16Z)-Docosapentaenoyl-CoA ⇌ CoA + (6Z,9Z,12Z,15Z,18Z)-3-Oxotetracosapenta-6,9,12,15,18-enoyl-CoA  (cytosol)
   Genes: QQR12065_1

16. 7-methyl-3-oxo-6-octenoyl-CoA:acetyl-CoA C-acyltransferase (rxn07880_c0), EC 2.3.1.9, 2.3.1.16
   CoA + 7-Methyl-3-oxo-6-octenoyl-CoA ⇌ Acetyl-CoA + 5-Methylhex-4-enoyl-CoA  (cytosol)
   Genes: QQR12065_1

17. 3-methylcrotonyl-CoA:acetyl-CoA C-acyltransferase (rxn07884_c0), EC 2.3.1.9, 2.3.1.16
   CoA + 5-Methyl-3-oxo-4-hexenoyl-CoA ⇌ H+ + Acetyl-CoA + Dimethylacryloyl-CoA  (cytosol)
   Genes: QQR12065_1

18. acetyl-CoA C-acyltransferase, putative / 3-ketoacyl-CoA thiolase, putative (rxn03288_c0), EC 2.3.1.9, 2.3.1.16
   CoA + 3alpha,7alpha-Dihydroxy-5beta-24-oxocholestanoyl-CoA → Propionyl-CoA + Chenodeoxyglycocholoyl-CoA  (cytosol)
   Genes: QQR12065_1

19. 3-ketoacyl-CoA thiolase (rxn08767_c0), EC 2.3.1.9, 2.3.1.16
   CoA + 3-Oxostearoyl-CoA → H+ + Acetyl-CoA + Palmitoyl-CoA  (cytosol)
   Genes: QQR12065_1